One subsystem of Path2Models BMID000000140993, a genome-scale metabolic model of Planctomyces brasiliensis (strain ATCC 49424 / DSM 5305 / JCM 21570 / NBRC 103401 / IFAM 1448): 17 reactions and 19 genes.
The model assigns no subsystems; reactions are grouped by the KEGG pathway of their KEGG reaction, so a group may be only a fragment of its pathway. Arrows are two-way because the pipeline did not curate directions.

1. L-aspartate:oxygen oxidoreductase, EC 1.4.3.16
   H(+) + hydrogen peroxide + Iminoaspartate <-> dioxygen + L-aspartate(1-)  (intracellular)
   Genes: Plabr_2710 or MetaCyc_GH5Q_2744_MONOMER

2. L-aspartate:NADP+ oxidoreductase (deaminating), EC 1.4.1.21
   H(+) + H(+) + Iminoaspartate + NADPH <-> L-aspartate(1-) + NADP(+)  (intracellular)
   Genes: Plabr_2710

3. L-aspartate:NAD+ oxidoreductase (deaminating), EC 1.4.1.21
   H(+) + H(+) + NADH(2-) + Iminoaspartate <-> L-aspartate(1-) + NAD(+)  (intracellular)
   Genes: Plabr_2710

4. Deamido-NAD+:L-glutamine amido-ligase (AMP-forming), EC 6.3.1.5, 6.3.5.1
   H2O + ATP + deamido-NAD(2-) + L-glutamine zwitterion <-> H(+) + diphosphate(3-) + AMP + NAD(+) + L-glutamate  (intracellular)
   Genes: Plabr_1249 or MetaCyc_GH5Q_1266_MONOMER

5. ATP:nicotinamide-nucleotide adenylyltransferase, EC 2.7.7.1, 2.7.7.18
   H(+) + ATP + beta-nicotinamide D-ribonucleotide <-> diphosphate(3-) + NAD(+)  (intracellular)
   Genes: Plabr_0607

6. ATP:NAD+ 2'-phosphotransferase, EC 2.7.1.23
   H(+) + NADP(+) + ADP <-> ATP + NAD(+)  (intracellular)
   Genes: Plabr_0509 or Plabr_2285 or MetaCyc_GH5Q_517_MONOMER

7. NADPH:NAD+ oxidoreductase, EC 1.6.1.1, 1.6.1.2
   NADPH + NAD(+) <-> NADH(2-) + NADP(+)  (intracellular)
   Genes: Plabr_2285 or Plabr_0509 or MetaCyc_GH5Q_2318_MONOMER

8. NADP+ 2'-phosphohydrolase, EC 3.1.3.-
   H2O + NADP(+) <-> NAD(+) + phosphate  (intracellular)

9. deamido-NAD+:ammonia ligase (AMP-forming), EC 6.3.1.5, 6.3.5.1
   H(+) + diphosphate(3-) + AMP + NAD(+) <-> NH4(+) + ATP + deamido-NAD(2-)  (intracellular)
   Genes: Plabr_1249 or MetaCyc_GH5Q_1266_MONOMER

10. ATP:nicotinamide-nucleotide adenylyltransferase, EC 2.7.7.1, 2.7.7.18
   H(+) + nicotinate beta-D-ribonucleotide + ATP <-> diphosphate(3-) + deamido-NAD(2-)  (intracellular)
   Genes: Plabr_0607 or MetaCyc_GH5Q_618_MONOMER

11. Nicotinate-nucleotide:pyrophosphate phosphoribosyltransferase (carboxylating), EC 2.4.2.19
   2 H(+) + 5-phosphoribosyl diphosphate + quinolinate(2-) <-> diphosphate(3-) + CO(2) + nicotinate beta-D-ribonucleotide  (intracellular)
   Genes: Plabr_0090 or MetaCyc_GH5Q_93_MONOMER

12. Nicotinate D-ribonucleotide phosphohydrolase, EC 3.1.3.5
   nicotinate beta-D-ribonucleotide + H2O <-> beta-D-ribosylnicotinate + phosphate  (intracellular)
   Genes: Plabr_4055

13. Nicotinate D-ribonucleoside:orthophosphate ribosyltransferase, EC 2.4.2.1
   H(+) + nicotinate + alpha-D-ribose 1-phosphate(2-) <-> beta-D-ribosylnicotinate + phosphate  (intracellular)
   Genes: Plabr_0060

14. NAD+ phosphohydrolase, EC 3.6.1.22, 3.6.1.9, 6.5.1.2
   H2O + NAD(+) <-> 2 H(+) + AMP + beta-nicotinamide D-ribonucleotide  (intracellular)
   Genes: MetaCyc_GH5Q_2566_MONOMER

15. Nicotinamide ribonucleotide phosphohydrolase, EC 3.1.3.5
   H2O + beta-nicotinamide D-ribonucleotide <-> beta-nicotinamide D-riboside + phosphate  (intracellular)
   Genes: Plabr_4055 or MetaCyc_GH5Q_3434_MONOMER or MetaCyc_GH5Q_4100_MONOMER

16. N-Ribosylnicotinamide:orthophosphate ribosyltransferase, EC 2.4.2.1
   H(+) + nicotinamide + alpha-D-ribose 1-phosphate(2-) <-> beta-nicotinamide D-riboside + phosphate  (intracellular)
   Genes: Plabr_0060

17. glycerone phosphate:iminosuccinate alkyltransferase (cyclizing), EC 2.5.1.72
   Iminoaspartate + glycerone phosphate <-> 2 H2O + quinolinate(2-) + phosphate  (intracellular)
   Genes: Plabr_4731 or MetaCyc_GH5Q_4785_MONOMER

Subsystem: Nicotinate and nicotinamide metabolism